Pathway: Metabolic pathways - Haloarcula marismortui ATCC 33800 (part 3 of 6)
KEGG pathway hsin01100
Organism: Haloarcula marismortui ATCC 33800 (Prokaryotes > Archaea > Methanobacteriota > Haloarcula)
The steps and any description are KEGG's general ones. This genome's genes are matched to them by orthology.

[Glycolysis (Embden-Meyerhof pathway), glucose => pyruvate (module M00001, partly present)]
4. D-Fructose 1,6-bisphosphate <=> Glycerone phosphate + D-Glyceraldehyde 3-phosphate (R01068, EC 4.1.2.13). Catalysed by fructose-bisphosphate aldolase, class I: KDQ40_08090; fructose-bisphosphate aldolase / 2-amino-3,7-dideoxy-D-threo-hept-6-ulosonate synthase: KDQ40_01440.
5. Glycerone phosphate <=> D-Glyceraldehyde 3-phosphate. Reaction R01015 (tpiA), as in step 1 of module M00002.
6. D-Glyceraldehyde 3-phosphate <=> 3-Phospho-D-glyceroyl phosphate. Reaction R01061 (gap, KDQ40_15705), as in step 2 of module M00002. Alternatively: Reaction R01063 (KDQ40_15705), as in step 2 of module M00002.
7. 3-Phospho-D-glyceroyl phosphate <=> 3-Phospho-D-glycerate. Reaction R01512 (KDQ40_15340), as in step 3 of module M00002.
8. 3-Phospho-D-glycerate <=> 2-Phospho-D-glycerate. Reaction R01518 (gpmI, KDQ40_12975), as in step 4 of module M00002.
9. 2-Phospho-D-glycerate <=> Phosphoenolpyruvate. Reaction R00658 (eno), as in step 5 of module M00002.
10. Phosphoenolpyruvate <=> Pyruvate. Reaction R00200 (pyk), as in step 6 of module M00002.

[Histidine biosynthesis, PRPP => histidine (module M00026, partly present)]
1. 5-Phospho-alpha-D-ribose 1-diphosphate <=> 1-(5-Phospho-D-ribosyl)-ATP. 1-(5-Phospho-D-ribosyl)-ATP + Diphosphate <=> ATP + 5-Phospho-alpha-D-ribose 1-diphosphate (R01071, EC 2.4.2.17). Catalysed by ATP phosphoribosyltransferase: KDQ40_12870.
2. 1-(5-Phospho-D-ribosyl)-ATP <=> Phosphoribosyl-AMP. 1-(5-Phospho-D-ribosyl)-ATP + H2O <=> Phosphoribosyl-AMP + Diphosphate (R04035, EC 3.6.1.31). Catalysed by phosphoribosyl-ATP pyrophosphohydrolase: hisE (KDQ40_15315).
3. Phosphoribosyl-AMP <=> 5-(5-Phospho-D-ribosylaminoformimino)-1-(5-phosphoribosyl)-imidazole-4-carboxamide. Phosphoribosyl-AMP + H2O <=> 5-(5-Phospho-D-ribosylaminoformimino)-1-(5-phosphoribosyl)-imidazole-4-carboxamide (R04037, EC 3.5.4.19). Catalysed by phosphoribosyl-AMP cyclohydrolase: hisI (KDQ40_14490).
4. 5-(5-Phospho-D-ribosylaminoformimino)-1-(5-phosphoribosyl)-imidazole-4-carboxamide <=> N-(5'-Phospho-D-1'-ribulosylformimino)-5-amino-1-(5''-phospho-D-ribosyl)-4-imidazolecarboxamide (R04640, EC 5.3.1.16). Catalysed by phosphoribosylformimino-5-aminoimidazole carboxamide ribotide isomerase: KDQ40_14460.
5. N-(5'-Phospho-D-1'-ribulosylformimino)-5-amino-1-(5''-phospho-D-ribosyl)-4-imidazolecarboxamide <=> D-erythro-1-(Imidazol-4-yl)glycerol 3-phosphate. N-(5'-Phospho-D-1'-ribulosylformimino)-5-amino-1-(5''-phospho-D-ribosyl)-4-imidazolecarboxamide + L-Glutamine <=> D-erythro-1-(Imidazol-4-yl)glycerol 3-phosphate + 1-(5'-Phosphoribosyl)-5-amino-4-imidazolecarboxamide + L-Glutamate (R04558, EC 4.3.2.10). Catalysed by imidazole glycerol-phosphate synthase subunit HisF: hisF (KDQ40_03570); imidazole glycerol-phosphate synthase subunit HisH: hisH (KDQ40_12675).
6. D-erythro-1-(Imidazol-4-yl)glycerol 3-phosphate <=> 3-(Imidazol-4-yl)-2-oxopropyl phosphate. D-erythro-1-(Imidazol-4-yl)glycerol 3-phosphate <=> 3-(Imidazol-4-yl)-2-oxopropyl phosphate + H2O (R03457, EC 4.2.1.19). Catalysed by imidazoleglycerol-phosphate dehydratase: hisB (KDQ40_14345).
7. 3-(Imidazol-4-yl)-2-oxopropyl phosphate <=> L-Histidinol phosphate. L-Histidinol phosphate + 2-Oxoglutarate <=> 3-(Imidazol-4-yl)-2-oxopropyl phosphate + L-Glutamate (R03243, EC 2.6.1.9). Catalysed by histidinol-phosphate aminotransferase: KDQ40_07920.
8. L-Histidinol phosphate <=> L-Histidinol. Reaction R03013. No gene is listed for this step.
9. L-Histidinol <=> L-Histidinal. L-Histidinol + NAD+ <=> L-Histidinal + NADH + H+ (R03012, EC 1.1.1.23). Catalysed by histidinol dehydrogenase: hisD (KDQ40_08425).
10. L-Histidinal <=> L-Histidine. L-Histidinal + H2O + NAD+ <=> L-Histidine + NADH + H+ (R01163, EC 1.1.1.23). Catalysed by histidinol dehydrogenase: hisD.

[Deoxyribonucleotide biosynthesis, ADP/GDP/CDP/UDP => dATP/dGTP/dCTP/dUTP (module M00053, partly present)]
1. ADP <=> dADP. dADP + Thioredoxin disulfide + H2O <=> Thioredoxin + ADP (R02017, EC 1.17.4.1). Catalysed by ribonucleoside-diphosphate reductase alpha chain: KDQ40_02575.
2. dADP <=> dATP. ATP + dADP <=> ADP + dATP (R01137, EC 2.7.4.6). Catalysed by nucleoside-diphosphate kinase: ndk.
3. New starting compound: GDP <=> dGDP. dGDP + Thioredoxin disulfide + H2O <=> GDP + Thioredoxin (R02019, EC 1.17.4.1). Catalysed by ribonucleoside-diphosphate reductase alpha chain: KDQ40_02575.
4. dGDP <=> dGTP. ATP + dGDP <=> ADP + dGTP (R01857, EC 2.7.4.6). Catalysed by nucleoside-diphosphate kinase: ndk.
5. New starting compound: CDP <=> dCDP. dCDP + Thioredoxin disulfide + H2O <=> Thioredoxin + CDP (R02024, EC 1.17.4.1). Catalysed by ribonucleoside-diphosphate reductase alpha chain: KDQ40_02575.
6. dCDP <=> dCTP. ATP + dCDP <=> ADP + dCTP (R02326, EC 2.7.4.6). Catalysed by nucleoside-diphosphate kinase: ndk.
7. New starting compound: UDP <=> dUDP. dUDP + Thioredoxin disulfide + H2O <=> Thioredoxin + UDP (R02018, EC 1.17.4.1). Catalysed by ribonucleoside-diphosphate reductase alpha chain: KDQ40_02575.
8. dUDP <=> dUTP. ATP + dUDP <=> ADP + dUTP (R02331, EC 2.7.4.6). Catalysed by nucleoside-diphosphate kinase: ndk.

[Lysine biosynthesis, succinyl-DAP pathway, aspartate => lysine (module M00016, partly present)]
1. L-Aspartate <=> 4-Phospho-L-aspartate. Reaction R00480 (KDQ40_13865), as in step 1 of module M00018.
2. 4-Phospho-L-aspartate <=> L-Aspartate 4-semialdehyde. Reaction R02291 (asd), as in step 2 of module M00018.
3. L-Aspartate 4-semialdehyde <=> (2S,4S)-4-Hydroxy-2,3,4,5-tetrahydrodipicolinate. L-Aspartate 4-semialdehyde + Pyruvate <=> (2S,4S)-4-Hydroxy-2,3,4,5-tetrahydrodipicolinate + H2O (R10147, EC 4.3.3.7). Catalysed by 4-hydroxy-tetrahydrodipicolinate synthase: KDQ40_05485, KDQ40_08755.
4. (2S,4S)-4-Hydroxy-2,3,4,5-tetrahydrodipicolinate <=> 2,3,4,5-Tetrahydrodipicolinate. 2,3,4,5-Tetrahydrodipicolinate + NAD+ + H2O <=> (2S,4S)-4-Hydroxy-2,3,4,5-tetrahydrodipicolinate + NADH + H+ (R04198, EC 1.17.1.8). Catalysed by 4-hydroxy-tetrahydrodipicolinate reductase: dapB (KDQ40_08760). Alternatively: 2,3,4,5-Tetrahydrodipicolinate + NADP+ + H2O <=> (2S,4S)-4-Hydroxy-2,3,4,5-tetrahydrodipicolinate + NADPH + H+ (R04199, EC 1.17.1.8). Catalysed by 4-hydroxy-tetrahydrodipicolinate reductase: dapB.
5. 2,3,4,5-Tetrahydrodipicolinate <=> N-Succinyl-2-L-amino-6-oxoheptanedioate. Succinyl-CoA + 2,3,4,5-Tetrahydrodipicolinate + H2O <=> CoA + N-Succinyl-2-L-amino-6-oxoheptanedioate (R04365, EC 2.3.1.117). Catalysed by 2,3,4,5-tetrahydropyridine-2,6-dicarboxylate N-succinyltransferase: KDQ40_08770.
6. N-Succinyl-2-L-amino-6-oxoheptanedioate <=> N-Succinyl-LL-2,6-diaminoheptanedioate. Reaction R04475. No gene is listed for this step.
7. N-Succinyl-LL-2,6-diaminoheptanedioate <=> LL-2,6-Diaminoheptanedioate. N-Succinyl-LL-2,6-diaminoheptanedioate + H2O <=> Succinate + LL-2,6-Diaminoheptanedioate (R02734, EC 3.5.1.18). Catalysed by succinyl-diaminopimelate desuccinylase: KDQ40_08805.
8. LL-2,6-Diaminoheptanedioate <=> meso-2,6-Diaminoheptanedioate. Reaction R02735. No gene is listed for this step.
9. meso-2,6-Diaminoheptanedioate <=> L-Lysine. meso-2,6-Diaminoheptanedioate <=> L-Lysine + CO2 (R00451, EC 4.1.1.20). Catalysed by diaminopimelate decarboxylase: lysA (KDQ40_08800).

[Formaldehyde assimilation, serine pathway (module M00346, partly present)]
1. Glycine <=> L-Serine. Reaction R00945 (KDQ40_05325), as in step 1 of module M00140.
2. L-Serine <=> Hydroxypyruvate. L-Serine + Glyoxylate <=> Hydroxypyruvate + Glycine (R00588, EC 2.6.1.45). Catalysed by alanine-glyoxylate transaminase / serine-glyoxylate transaminase / serine-pyruvate transaminase: KDQ40_00870.
3. Hydroxypyruvate <=> D-Glycerate. Reaction R01388. No gene is listed for this step.
4. D-Glycerate <=> 2-Phospho-D-glycerate. D-Glycerate + ATP <=> 2-Phospho-D-glycerate + ADP (R08572, EC 2.7.1.165). Catalysed by glycerate 2-kinase: KDQ40_19385.
5. 2-Phospho-D-glycerate <=> Phosphoenolpyruvate. Reaction R00658 (eno), as in step 5 of module M00002.
6. Phosphoenolpyruvate <=> Oxaloacetate. Reaction R00345 (ppc), as in step 3 of module M00374.
7. Oxaloacetate <=> (S)-Malate. Reaction R00342 (KDQ40_13695), as in step 7 of module M00011.
8. (S)-Malate <=> L-Malyl-CoA. Reaction R01256. No gene is listed for this step.
9. L-Malyl-CoA <=> Glyoxylate. Reaction R00473 (KDQ40_00995), as in step 12 of module M00740.
10. Glyoxylate <=> Glycine. Reaction R00588 (KDQ40_00870), as in step 2 of module M00346.

[Methionine biosynthesis, aspartate => homoserine => methionine (module M00017, partly present)]
1. L-Aspartate <=> 4-Phospho-L-aspartate. Reaction R00480 (KDQ40_13865), as in step 1 of module M00018.
2. 4-Phospho-L-aspartate <=> L-Aspartate 4-semialdehyde. Reaction R02291 (asd), as in step 2 of module M00018.
3. L-Aspartate 4-semialdehyde <=> L-Homoserine. Reaction R01773 (KDQ40_15245), as in step 3 of module M00018. Alternatively: Reaction R01775 (KDQ40_15245), as in step 3 of module M00018.
4. L-Homoserine <=> O-Succinyl-L-homoserine. Succinyl-CoA + L-Homoserine <=> CoA + O-Succinyl-L-homoserine (R01777, EC 2.3.1.46). Catalysed by homoserine O-acetyltransferase/O-succinyltransferase: metX (KDQ40_12085).
5. O-Succinyl-L-homoserine <=> L-Cystathionine. Reaction R03260. No gene is listed for this step.
6. From the product of step 3: L-Homoserine <=> O-Phospho-L-homoserine. Reaction R01771 (KDQ40_10585), as in step 4 of module M00018.
7. O-Phospho-L-homoserine <=> L-Cystathionine. Reaction R13363. No gene is listed for this step.
8. L-Cystathionine <=> L-Homocysteine. Reaction R01286. No gene is listed for this step.
9. L-Homocysteine <=> L-Methionine. 5-Methyltetrahydropteroyltri-L-glutamate + L-Homocysteine <=> Tetrahydropteroyltri-L-glutamate + L-Methionine (R04405, EC 2.1.1.14). Catalysed by 5-methyltetrahydropteroyltriglutamate--homocysteine methyltransferase: KDQ40_08505, KDQ40_08510.

[Siroheme biosynthesis, glutamyl-tRNA => siroheme (module M00846, partly present)]
1. L-Glutamyl-tRNA(Glu) <=> (S)-4-Amino-5-oxopentanoate. L-Glutamyl-tRNA(Glu) + NADPH + H+ <=> (S)-4-Amino-5-oxopentanoate + tRNA(Glu) + NADP+ (R04109, EC 1.2.1.70). Catalysed by glutamyl-tRNA reductase: KDQ40_02165.
2. (S)-4-Amino-5-oxopentanoate <=> 5-Aminolevulinate. 5-Aminolevulinate <=> (S)-4-Amino-5-oxopentanoate (R02272, EC 5.4.3.8). Catalysed by glutamate-1-semialdehyde 2,1-aminomutase: KDQ40_14030.
3. 5-Aminolevulinate <=> Porphobilinogen. 2 5-Aminolevulinate <=> Porphobilinogen + 2 H2O (R00036, EC 4.2.1.24). Catalysed by porphobilinogen synthase: hemB (KDQ40_14105).
4. Porphobilinogen <=> Hydroxymethylbilane. 4 Porphobilinogen + H2O <=> Hydroxymethylbilane + 4 Ammonia (R00084, EC 2.5.1.61). Catalysed by hydroxymethylbilane synthase: hemC (KDQ40_11980).
5. Hydroxymethylbilane <=> Uroporphyrinogen III. Hydroxymethylbilane <=> Uroporphyrinogen III + H2O (R03165, EC 4.2.1.75). Catalysed by uroporphyrinogen-III synthase: KDQ40_11970.
6. Uroporphyrinogen III <=> Precorrin 2. Reaction R03194 (cobA), as in step 1 of module M00924.
7. Precorrin 2 <=> Sirohydrochlorin. Reaction R03947 (KDQ40_02160), as in step 2 of module M00924.
8. Sirohydrochlorin <=> Siroheme. Reaction R02864. No gene is listed for this step.

[Cobalamin biosynthesis, aerobic, uroporphyrinogen III => precorrin 2 => cobyrinate a,c-diamide (module M00925, partly present)]
1. Uroporphyrinogen III <=> Precorrin 2. Reaction R03194 (cobA), as in step 1 of module M00924.
2. Precorrin 2 <=> Precorrin 3A. S-Adenosyl-L-methionine + Precorrin 2 <=> S-Adenosyl-L-homocysteine + Precorrin 3A + H+ (R03948, EC 2.1.1.130). Catalysed by precorrin-2/cobalt-factor-2 C20-methyltransferase: KDQ40_12355.
3. Precorrin 3A <=> Precorrin 3B. Reaction R05217. No gene is listed for this step.
4. Precorrin 3B <=> Precorrin 4. S-Adenosyl-L-methionine + Precorrin 3B <=> S-Adenosyl-L-homocysteine + Precorrin 4 (R05180, EC 2.1.1.131). Catalysed by precorrin-3B C17-methyltransferase / cobalt-factor III methyltransferase: cobJ, KDQ40_12335.
5. Precorrin 4 <=> Precorrin 5. S-Adenosyl-L-methionine + Precorrin 4 <=> S-Adenosyl-L-homocysteine + Precorrin 5 (R05181, EC 2.1.1.133). Catalysed by precorrin-4/cobalt-precorrin-4 C11-methyltransferase: KDQ40_12350.
6. Precorrin 5 <=> Precorrin 6X. Reaction R05219. No gene is listed for this step.
7. Precorrin 6X <=> Precorrin 6Y. Reaction R05150. No gene is listed for this step.
8. Precorrin 6Y <=> Precorrin 8X. Reaction R05149. No gene is listed for this step.
9. Precorrin 8X <=> Hydrogenobyrinate (R05177, EC 5.4.99.61). Catalysed by precorrin-8X/cobalt-precorrin-8 methylmutase: KDQ40_12275.
10. Hydrogenobyrinate <=> Hydrogenobyrinate a,c diamide. Hydrogenobyrinate + 2 L-Glutamine + 2 ATP + 2 H2O <=> Hydrogenobyrinate a,c diamide + 2 Orthophosphate + 2 L-Glutamate + 2 ADP (R05224, EC 6.3.5.9). Catalysed by cobyrinic acid a,c-diamide synthase: KDQ40_04890.
11. Hydrogenobyrinate a,c diamide <=> Cob(II)yrinate a,c diamide. Hydrogenobyrinate a,c diamide + Cobalt ion + ATP + H2O <=> Cob(II)yrinate a,c diamide + Orthophosphate + ADP + H+ (R05227, EC 6.6.1.2). Catalysed by cobaltochelatase CobN: cobN (KDQ40_12280).

[PreQ1 biosynthesis, GTP => 7-Aminomethyl-7-deazaguanine (module M00988, partly present)]
1. GTP <=> Formamidopyrimidine nucleoside triphosphate. Reaction R00428 (KDQ40_19435), as in step 1 of module M00126.
2. Formamidopyrimidine nucleoside triphosphate <=> 2,5-Diaminopyrimidine nucleoside triphosphate. Reaction R05046 (KDQ40_19435), as in step 2 of module M00126.
3. 2,5-Diaminopyrimidine nucleoside triphosphate <=> 2,5-Diamino-6-(5'-triphosphoryl-3',4'-trihydroxy-2'-oxopentyl)-amino-4-oxopyrimidine. Reaction R05048 (KDQ40_19435), as in step 3 of module M00126.
4. 2,5-Diamino-6-(5'-triphosphoryl-3',4'-trihydroxy-2'-oxopentyl)-amino-4-oxopyrimidine <=> 7,8-Dihydroneopterin 3'-triphosphate. Reaction R04639 (KDQ40_19435), as in step 4 of module M00126.
5. 7,8-Dihydroneopterin 3'-triphosphate <=> 6-Carboxy-5,6,7,8-tetrahydropterin. 7,8-Dihydroneopterin 3'-triphosphate + H2O <=> 6-Carboxy-5,6,7,8-tetrahydropterin + Acetaldehyde + Triphosphate (R09959, EC 4.1.2.50). Catalysed by 6-pyruvoyltetrahydropterin/6-carboxytetrahydropterin synthase: KDQ40_00090, KDQ40_20695, KDQ40_22895.
6. 6-Carboxy-5,6,7,8-tetrahydropterin <=> 7-Carboxy-7-carbaguanine. 6-Carboxy-5,6,7,8-tetrahydropterin <=> 7-Carboxy-7-carbaguanine + Ammonia (R10002, EC 4.3.99.3). Catalysed by 7-carboxy-7-deazaguanine synthase: KDQ40_00095, KDQ40_22900.
7. 7-Carboxy-7-carbaguanine <=> 7-Cyano-7-carbaguanine. 2 ATP + Ammonia + 7-Carboxy-7-carbaguanine <=> 2 AMP + 2 Diphosphate + 7-Cyano-7-carbaguanine (R09978, EC 6.3.4.20). Catalysed by 7-cyano-7-deazaguanine synthase: queC (KDQ40_00100), KDQ40_20895.
8. 7-Cyano-7-carbaguanine <=> 7-Aminomethyl-7-carbaguanine. Reaction R07605. No gene is listed for this step.

[Menaquinone biosynthesis, chorismate (+ polyprenyl-PP) => menaquinol (module M00116, partly present)]
1. Chorismate <=> Isochorismate (R01717, EC 5.4.4.2). Catalysed by menaquinone-specific isochorismate synthase: KDQ40_06090.
2. Isochorismate <=> 2-Succinyl-5-enolpyruvyl-6-hydroxy-3-cyclohexene-1-carboxylate. Isochorismate + 2-Oxoglutarate <=> 2-Succinyl-5-enolpyruvyl-6-hydroxy-3-cyclohexene-1-carboxylate + CO2 (R08165, EC 2.2.1.9). Catalysed by 2-succinyl-5-enolpyruvyl-6-hydroxy-3-cyclohexene-1-carboxylate synthase: menD (KDQ40_06085).
3. 2-Succinyl-5-enolpyruvyl-6-hydroxy-3-cyclohexene-1-carboxylate <=> (1R,6R)-6-Hydroxy-2-succinylcyclohexa-2,4-diene-1-carboxylate. Reaction R08166. No gene is listed for this step.
4. (1R,6R)-6-Hydroxy-2-succinylcyclohexa-2,4-diene-1-carboxylate <=> 2-Succinylbenzoate. 2-Succinylbenzoate + H2O <=> (1R,6R)-6-Hydroxy-2-succinylcyclohexa-2,4-diene-1-carboxylate (R04031, EC 4.2.1.113). Catalysed by o-succinylbenzoate synthase: KDQ40_06050.
5. 2-Succinylbenzoate <=> 2-Succinylbenzoyl-CoA. ATP + 2-Succinylbenzoate + CoA <=> AMP + Diphosphate + 2-Succinylbenzoyl-CoA (R04030, EC 6.2.1.26). Catalysed by o-succinylbenzoate---CoA ligase: KDQ40_06055.
6. 2-Succinylbenzoyl-CoA <=> 1,4-Dihydroxy-2-naphthoyl-CoA. 2-Succinylbenzoyl-CoA <=> 1,4-Dihydroxy-2-naphthoyl-CoA + H2O (R07263, EC 4.1.3.36). Catalysed by naphthoate synthase: KDQ40_06070.
7. 1,4-Dihydroxy-2-naphthoyl-CoA <=> 1,4-Dihydroxy-2-naphthoate. Reaction R07262. No gene is listed for this step.
8. 1,4-Dihydroxy-2-naphthoate + all-trans-Polyprenyl diphosphate <=> Demethylmenaquinol. all-trans-Polyprenyl diphosphate + 1,4-Dihydroxy-2-naphthoate <=> Demethylmenaquinol + Diphosphate + CO2 (R10757, EC 2.5.1.74). Catalysed by 1,4-dihydroxy-2-naphthoate polyprenyltransferase: KDQ40_06045.
9. Demethylmenaquinol <=> Menaquinol. Reaction R09736. No gene is listed for this step.

[Cobalamin biosynthesis, cobyrinate a,c-diamide => cobalamin (module M00122, partly present)]
1. Cob(II)yrinate a,c diamide <=> Adenosyl cobyrinate a,c diamide. 2 ATP + 2 Cob(II)yrinate a,c diamide + [Reduced NADPH---hemoprotein reductase] <=> 2 Triphosphate + 2 Adenosyl cobyrinate a,c diamide + [Oxidized NADPH---hemoprotein reductase] (R12184, EC 2.5.1.17). Catalysed by cob(I)alamin adenosyltransferase: KDQ40_03125; cob(I)alamin adenosyltransferase: KDQ40_01200.
2. Adenosyl cobyrinate a,c diamide <=> Adenosyl cobyrinate hexaamide. Adenosyl cobyrinate a,c diamide + 4 L-Glutamine + 4 ATP + 4 H2O <=> Adenosyl cobyrinate hexaamide + 4 L-Glutamate + 4 Orthophosphate + 4 ADP (R05225, EC 6.3.5.10). Catalysed by adenosylcobyric acid synthase: KDQ40_01190.
3. Adenosyl cobyrinate hexaamide <=> Adenosyl cobinamide. ATP + Adenosyl cobyrinate hexaamide + (R)-1-Aminopropan-2-ol <=> ADP + Orthophosphate + Adenosyl cobinamide (R07302, EC 6.3.1.10). Catalysed by adenosylcobinamide-phosphate synthase: KDQ40_01225.
4. Adenosyl cobinamide <=> Adenosyl cobinamide phosphate. Reaction R05221 or R06558. No gene is listed for this step.
Alternative to steps 3-4: Adenosyl cobyrinate hexaamide <=> Adenosyl cobinamide phosphate. Adenosyl cobyrinate hexaamide + D-1-Aminopropan-2-ol O-phosphate + ATP <=> Adenosyl cobinamide phosphate + ADP + Orthophosphate (R06529, EC 6.3.1.10). Catalysed by adenosylcobinamide-phosphate synthase: KDQ40_01225.
5. Adenosyl cobinamide phosphate <=> Adenosine-GDP-cobinamide. Adenosyl cobinamide phosphate + GTP <=> Adenosine-GDP-cobinamide + Diphosphate (R05222, EC 2.7.7.62). Catalysed by adenosylcobinamide-phosphate guanylyltransferase: KDQ40_01215.
6. New starting compound: Dimethylbenzimidazole <=> N1-(5-Phospho-alpha-D-ribosyl)-5,6-dimethylbenzimidazole. Reaction R04148. No gene is listed for this step.
7. N1-(5-Phospho-alpha-D-ribosyl)-5,6-dimethylbenzimidazole <=> alpha-Ribazole. Reaction R04594. No gene is listed for this step.
8. Adenosine-GDP-cobinamide + alpha-Ribazole <=> Cobamide coenzyme. Cobamide coenzyme + GMP <=> Adenosine-GDP-cobinamide + alpha-Ribazole (R05223, EC 2.7.8.26). Catalysed by adenosylcobinamide-GDP ribazoletransferase: cobS (KDQ40_01220).

[Pyrimidine deoxyribonucleotide biosynthesis, UDP => dTTP (module M00938, partly present)]
1. UDP <=> dUDP. Reaction R02018 (KDQ40_02575), as in step 7 of module M00053.
2. dUDP <=> dUTP. Reaction R02331 (ndk), as in step 8 of module M00053.
3. dUTP <=> dUMP. dUTP + H2O <=> dUMP + Diphosphate (R02100, EC 3.6.1.23). Catalysed by dUTP diphosphatase: KDQ40_00120.
4. dUMP <=> dTMP. 5,10-Methylenetetrahydrofolate + dUMP + NADPH + H+ <=> Tetrahydrofolate + dTMP + NADP+ (R06613, EC 2.1.1.148). Catalysed by thymidylate synthase (FAD): thyX (KDQ40_04810).
5. dTMP <=> dTDP. ATP + dTMP <=> ADP + dTDP (R02094, EC 2.7.4.9). Catalysed by dTMP kinase: KDQ40_10880.
6. dTDP <=> dTTP. ATP + dTDP <=> ADP + dTTP (R02093, EC 2.7.4.6). Catalysed by nucleoside-diphosphate kinase: ndk.

[Shikimate pathway, phosphoenolpyruvate + erythrose-4P => chorismate (module M00022, partly present)]
1. Phosphoenolpyruvate + D-Erythrose 4-phosphate <=> 2-Dehydro-3-deoxy-D-arabino-heptonate 7-phosphate. Reaction R01826. No gene is listed for this step.
2. 2-Dehydro-3-deoxy-D-arabino-heptonate 7-phosphate <=> 3-Dehydroquinate. Reaction R03083. No gene is listed for this step.
3. 3-Dehydroquinate <=> 3-Dehydroshikimate. 3-Dehydroquinate <=> 3-Dehydroshikimate + H2O (R03084, EC 4.2.1.10). Catalysed by 3-dehydroquinate dehydratase I: KDQ40_01460.
4. 3-Dehydroshikimate <=> Shikimate. Shikimate + NADP+ <=> 3-Dehydroshikimate + NADPH + H+ (R02413, EC 1.1.1.25). Catalysed by shikimate dehydrogenase: KDQ40_06690.
5. Shikimate <=> Shikimate 3-phosphate. ATP + Shikimate <=> ADP + Shikimate 3-phosphate (R02412, EC 2.7.1.71). Catalysed by shikimate kinase: KDQ40_06460.
6. Shikimate 3-phosphate <=> 5-O-(1-Carboxyvinyl)-3-phosphoshikimate. Phosphoenolpyruvate + Shikimate 3-phosphate <=> Orthophosphate + 5-O-(1-Carboxyvinyl)-3-phosphoshikimate (R03460, EC 2.5.1.19). Catalysed by 3-phosphoshikimate 1-carboxyvinyltransferase: aroA (KDQ40_09110).
7. 5-O-(1-Carboxyvinyl)-3-phosphoshikimate <=> Chorismate. 5-O-(1-Carboxyvinyl)-3-phosphoshikimate <=> Chorismate + Orthophosphate (R01714, EC 4.2.3.5). Catalysed by chorismate synthase: aroC (KDQ40_09120).

[NAD biosynthesis, aspartate => quinolinate => NAD (module M00115, partly present)]
1. L-Aspartate <=> Iminoaspartate. L-Aspartate + Oxygen <=> Iminoaspartate + Hydrogen peroxide (R00481, EC 1.4.3.16). Catalysed by L-aspartate oxidase: KDQ40_10340.
2. Iminoaspartate <=> Quinolinate. Quinolinate + 2 H2O + Orthophosphate <=> Iminoaspartate + Glycerone phosphate (R04292, EC 2.5.1.72). Catalysed by quinolinate synthase: nadA (KDQ40_10335).
3. Quinolinate <=> Nicotinate D-ribonucleotide. Nicotinate D-ribonucleotide + Diphosphate + CO2 <=> Quinolinate + 5-Phospho-alpha-D-ribose 1-diphosphate (R03348, EC 2.4.2.19). Catalysed by nicotinate-nucleotide pyrophosphorylase (carboxylating): nadC (KDQ40_10345).
4. Nicotinate D-ribonucleotide <=> Deamino-NAD+. ATP + Nicotinate D-ribonucleotide <=> Diphosphate + Deamino-NAD+ (R03005, EC 2.7.7.1). Catalysed by nicotinamide-nucleotide adenylyltransferase: KDQ40_01310.
5. Deamino-NAD+ <=> NAD+. ATP + Deamino-NAD+ + Ammonia <=> AMP + Diphosphate + NAD+ (R00189, EC 6.3.1.5). Catalysed by NAD+ synthase: KDQ40_14675, nadE (KDQ40_20140).

[Denitrification, nitrate => nitrogen (module M00529, partly present)]
1. Nitrate <=> Nitrite. Reaction R00798 (KDQ40_04460, KDQ40_04455, KDQ40_14035), as in step 1 of module M00531.
2. Nitrite <=> Nitric oxide. Nitric oxide + H2O + Ferricytochrome c <=> Nitrite + Ferrocytochrome c + H+ (R00783, EC 1.7.2.1). Catalysed by nitrite reductase (NO-forming): nirK (KDQ40_12945). Alternatively: Nitric oxide + H2O + Oxidized azurin <=> Nitrite + Reduced azurin + H+ (R00785, EC 1.7.2.1). Catalysed by nitrite reductase (NO-forming): nirK.
3. Nitric oxide <=> Nitrous oxide. 2 Nitric oxide + 2 Ferrocytochrome c + 2 H+ <=> Nitrous oxide + 2 Ferricytochrome c + H2O (R00294, EC 1.7.2.5). Catalysed by nitric oxide reductase subunit B: KDQ40_15650.
4. Nitrous oxide <=> Nitrogen. Nitrogen + 2 Ferricytochrome c + H2O <=> Nitrous oxide + 2 Ferrocytochrome c + 2 H+ (R02804, EC 1.7.2.4). Catalysed by nitrous-oxide reductase: KDQ40_07330.

[Galactonate degradation, De Ley-Doudoroff pathway, galactonate => glycerate-3P (module M00552, partly present)]
1. D-Galactonate <=> 2-Dehydro-3-deoxy-D-galactonate. D-Galactonate <=> 2-Dehydro-3-deoxy-D-galactonate + H2O (R03033, EC 4.2.1.140, 4.2.1.6). Catalysed by galactonate dehydratase: dgoD (KDQ40_12065), dgoD (KDQ40_16265), dgoD (KDQ40_19310); gluconate/galactonate dehydratase: KDQ40_07110.
2. 2-Dehydro-3-deoxy-D-galactonate <=> 2-Dehydro-3-deoxy-6-phospho-D-galactonate. Reaction R03387. No gene is listed for this step.
3. 2-Dehydro-3-deoxy-6-phospho-D-galactonate <=> D-Glyceraldehyde 3-phosphate. 2-Dehydro-3-deoxy-6-phospho-D-galactonate <=> Pyruvate + D-Glyceraldehyde 3-phosphate (R01064, EC 4.1.2.55). Catalysed by 2-dehydro-3-deoxy-phosphogluconate/2-dehydro-3-deoxy-6-phosphogalactonate aldolase: eda.
4. D-Glyceraldehyde 3-phosphate <=> 3-Phospho-D-glyceroyl phosphate. Reaction R01061 (gap, KDQ40_15705), as in step 2 of module M00002. Alternatively: Reaction R01063 (KDQ40_15705), as in step 2 of module M00002.
5. 3-Phospho-D-glyceroyl phosphate <=> 3-Phospho-D-glycerate. Reaction R01512 (KDQ40_15340), as in step 3 of module M00002.

[Riboflavin biosynthesis, fungi, GTP => riboflavin/FMN/FAD (module M00911, partly present)]
1. GTP <=> 2,5-Diamino-6-(5-phospho-D-ribosylamino)pyrimidin-4(3H)-one. Reaction R00425. No gene is listed for this step.
2. 2,5-Diamino-6-(5-phospho-D-ribosylamino)pyrimidin-4(3H)-one => 2,5-Diamino-6-(5-phospho-D-ribitylamino)pyrimidin-4(3H)-one. 2,5-Diamino-6-(5-phospho-D-ribosylamino)pyrimidin-4(3H)-one + NADH + H+ <=> 2,5-Diamino-6-(5-phospho-D-ribitylamino)pyrimidin-4(3H)-one + NAD+ (R09375, EC 1.1.1.302). Catalysed by 2,5-diamino-6-(ribosylamino)-4(3H)-pyrimidinone 5'-phosphate reductase: KDQ40_04760. Alternatively: 2,5-Diamino-6-(5-phospho-D-ribosylamino)pyrimidin-4(3H)-one + NADPH + H+ <=> 2,5-Diamino-6-(5-phospho-D-ribitylamino)pyrimidin-4(3H)-one + NADP+ (R09376, EC 1.1.1.302). Catalysed by 2,5-diamino-6-(ribosylamino)-4(3H)-pyrimidinone 5'-phosphate reductase: KDQ40_04760.
3. 2,5-Diamino-6-(5-phospho-D-ribitylamino)pyrimidin-4(3H)-one <=> 5-Amino-6-(5'-phospho-D-ribitylamino)uracil. Reaction R09377. No gene is listed for this step.
4. 5-Amino-6-(5'-phospho-D-ribitylamino)uracil <=> 5-Amino-6-(1-D-ribitylamino)uracil. Reaction R07280. No gene is listed for this step.
5. New starting compound: D-Ribulose 5-phosphate <=> L-3,4-Dihydroxybutan-2-one 4-phosphate. D-Ribulose 5-phosphate <=> L-3,4-Dihydroxybutan-2-one 4-phosphate + Formate (R07281, EC 4.1.99.12). Catalysed by 3,4-dihydroxy 2-butanone 4-phosphate synthase: ribB (KDQ40_12045).
6. 5-Amino-6-(1-D-ribitylamino)uracil + L-3,4-Dihydroxybutan-2-one 4-phosphate <=> 6,7-Dimethyl-8-(D-ribityl)lumazine. 5-Amino-6-(1-D-ribitylamino)uracil + L-3,4-Dihydroxybutan-2-one 4-phosphate <=> 6,7-Dimethyl-8-(D-ribityl)lumazine + 2 H2O + Orthophosphate (R04457, EC 2.5.1.78). Catalysed by 6,7-dimethyl-8-ribityllumazine synthase: KDQ40_03360.
7. 6,7-Dimethyl-8-(D-ribityl)lumazine <=> Riboflavin. 2 6,7-Dimethyl-8-(D-ribityl)lumazine <=> Riboflavin + 5-Amino-6-(1-D-ribitylamino)uracil (R00066, EC 2.5.1.9). Catalysed by riboflavin synthase: KDQ40_15330.
8. Riboflavin <=> FMN. Reaction R00549. No gene is listed for this step.
9. FMN <=> FAD. ATP + FMN <=> Diphosphate + FAD (R00161, EC 2.7.7.2). Catalysed by FAD synthetase: KDQ40_03335.

[Lysine biosynthesis, mediated by LysW, 2-aminoadipate => lysine (module M00031, partly present)]
1. L-2-Aminoadipate <=> LysW-gamma-L-alpha-aminoadipate. Reaction R09775. No gene is listed for this step.
2. LysW-gamma-L-alpha-aminoadipate <=> LysW-gamma-L-alpha-aminoadipyl 6-phosphate. LysW-gamma-L-alpha-aminoadipate + ATP <=> LysW-gamma-L-alpha-aminoadipyl 6-phosphate + ADP (R09776, EC 2.7.2.17). Catalysed by [amino group carrier protein]-L-2-aminoadipate/L-glutamate 6-kinase: KDQ40_13805.
3. LysW-gamma-L-alpha-aminoadipyl 6-phosphate <=> LysW-gamma-L-alpha-aminoadipate 6-semialdehyde. LysW-gamma-L-alpha-aminoadipyl 6-phosphate + NADPH + H+ <=> LysW-gamma-L-alpha-aminoadipate 6-semialdehyde + NADP+ + Orthophosphate (R09777, EC 1.2.1.103). Catalysed by [amino group carrier protein]-6-phospho-L-2-aminoadipate/5-phospho-L-glutamate reductase: KDQ40_13800.
4. LysW-gamma-L-alpha-aminoadipate 6-semialdehyde <=> LysW-gamma-L-lysine. LysW-gamma-L-alpha-aminoadipate 6-semialdehyde + L-Glutamate <=> LysW-gamma-L-lysine + 2-Oxoglutarate (R09778, EC 2.6.1.118). Catalysed by [amino-group carrier protein]-gamma-(L-lysyl/L-ornithyl)-L-glutamate aminotransferase: KDQ40_13810.
5. LysW-gamma-L-lysine <=> L-Lysine. LysW-gamma-L-lysine + H2O <=> L-Lysine + alpha-Aminoadipate carrier protein LysW (R09779, EC 3.5.1.130). Catalysed by [amino group carrier protein]-lysine/ornithine hydrolase: KDQ40_13815.

[Guanine ribonucleotide biosynthesis, IMP => GDP,GTP (module M00050, partly present)]
1. IMP <=> Xanthosine 5'-phosphate. IMP + NAD+ + H2O <=> Xanthosine 5'-phosphate + NADH + H+ (R01130, EC 1.1.1.205). Catalysed by IMP dehydrogenase: guaB (KDQ40_06490), KDQ40_20465.
2. Xanthosine 5'-phosphate <=> GMP. ATP + Xanthosine 5'-phosphate + Ammonia <=> AMP + Diphosphate + GMP (R01230, EC 6.3.5.2). Catalysed by GMP synthase (glutamine-hydrolysing): KDQ40_02235, guaA (KDQ40_10055), KDQ40_13235, KDQ40_16720. Alternatively: ATP + Xanthosine 5'-phosphate + L-Glutamine + H2O <=> AMP + Diphosphate + GMP + L-Glutamate (R01231, EC 6.3.5.2). Catalysed by GMP synthase (glutamine-hydrolysing): KDQ40_02235, guaA, KDQ40_13235, KDQ40_16720.
3. GMP <=> GDP. Reaction R00332. No gene is listed for this step.
4. GDP <=> GTP. ATP + GDP <=> ADP + GTP (R00330, EC 2.7.4.6). Catalysed by nucleoside-diphosphate kinase: ndk.

[Biotin biosynthesis, BioU pathway, pimeloyl-ACP/CoA => biotin (module M00950, partly present)]
1. Pimeloyl-[acyl-carrier protein] <=> 8-Amino-7-oxononanoate. Pimeloyl-[acyl-carrier protein] + L-Alanine <=> 8-Amino-7-oxononanoate + Acyl-carrier protein + CO2 (R10124, EC 2.3.1.47). Catalysed by 8-amino-7-oxononanoate synthase: KDQ40_05820.
2. New starting compound: Pimeloyl-CoA <=> 8-Amino-7-oxononanoate. Pimeloyl-CoA + L-Alanine <=> 8-Amino-7-oxononanoate + CoA + CO2 (R03210, EC 2.3.1.47). Catalysed by 8-amino-7-oxononanoate synthase: KDQ40_05820.
3. 8-Amino-7-oxononanoate <=> 8-Amino-7-(carboxyamino)nonanoate. 8-Amino-7-oxononanoate + Protein lysine + CO2 <=> 8-Amino-7-(carboxyamino)nonanoate + [Protein]-(S)-2-amino-6-oxohexanoate (R12935, EC 2.6.1.121). Catalysed by 8-amino-7-oxononanoate carboxylating dehydrogenase: KDQ40_05825.
4. 8-Amino-7-(carboxyamino)nonanoate <=> Dethiobiotin. Reaction R12934. No gene is listed for this step.
5. Dethiobiotin <=> Biotin. Dethiobiotin + Sulfur donor + 2 S-Adenosyl-L-methionine + 2 e- + 2 H+ <=> Biotin + 2 L-Methionine + 2 5'-Deoxyadenosine (R01078, EC 2.8.1.6). Catalysed by biotin synthase: bioB (KDQ40_05830).

[Phenylalanine biosynthesis, chorismate => phenylpyruvate => phenylalanine (module M00024, partly present)]
1. Chorismate <=> Prephenate (R01715, EC 5.4.99.5). Catalysed by chorismate mutase: KDQ40_06465.
2. Prephenate <=> Phenylpyruvate. Prephenate <=> Phenylpyruvate + H2O + CO2 (R01373, EC 4.2.1.51). Catalysed by prephenate dehydratase: pheA (KDQ40_12625).
3. Phenylpyruvate <=> L-Phenylalanine. L-Phenylalanine + 2-Oxoglutarate <=> Phenylpyruvate + L-Glutamate (R00694, EC 2.6.1.1, 2.6.1.9). Catalysed by aspartate aminotransferase: KDQ40_03355, KDQ40_06760, KDQ40_09950, KDQ40_17010; histidinol-phosphate aminotransferase: KDQ40_07920.

[Tyrosine biosynthesis, chorismate => HPP => tyrosine (module M00025, partly present)]
1. Chorismate <=> Prephenate. Reaction R01715 (KDQ40_06465), as in step 1 of module M00024.
2. Prephenate <=> 3-(4-Hydroxyphenyl)pyruvate. Prephenate + NAD+ <=> 3-(4-Hydroxyphenyl)pyruvate + CO2 + NADH + H+ (R01728, EC 1.3.1.12). Catalysed by prephenate dehydrogenase: KDQ40_07830.
